Pathway: D-Amino acid metabolism - Escherichia coli O25b:K100:H4-ST131 EC958 (UPEC)
KEGG pathway ecos00470
Organism: Escherichia coli O25b:K100:H4-ST131 EC958 (UPEC) (Prokaryotes > Bacteria > Enterobacteria > Escherichia)
Genes are placed on KEGG's reference pathway by orthology. The organism may not use every step.
Class: Metabolism > Metabolism of other amino acids

## Reactions
L-Arginine <=> D-Arginine (R00567, EC 5.1.1.10). Catalysed by amino-acid racemase: ygeA (EC958_3140).
L-Alanine <=> D-Alanine (R00401, EC 5.1.1.1). Catalysed by alanine racemase: dadX (EC958_1429), EC958_4512.
D-Alanine => D-Alanyl-D-alanine. ATP + 2 D-Alanine <=> ADP + Orthophosphate + D-Alanyl-D-alanine (R01150, EC 6.3.2.4). Catalysed by D-alanine-D-alanine ligase: ddlB (EC958_0232), ddlA (EC958_0517).
L-Glutamine <=> D-Glutamine (R00579, EC 5.1.1.10). Catalysed by amino-acid racemase: ygeA.
D-Glutamine => D-Glutamate. D-Glutamine + H2O <=> D-Glutamate + Ammonia (R01579, EC 3.5.1.2). Catalysed by glutaminase: ybaS (EC958_0626), yneH (EC958_1780).
D-Glutamate => UDP-N-acetylmuramoyl-L-alanyl-D-glutamate. ATP + UDP-N-acetylmuramoyl-L-alanine + D-Glutamate <=> ADP + Orthophosphate + UDP-N-acetylmuramoyl-L-alanyl-D-glutamate (R02783, EC 6.3.2.9). Catalysed by UDP-N-acetylmuramoylalanine--D-glutamate ligase: murD (EC958_0228).
N-Acetyl-D-glutamate <=> N-Acetyl-L-glutamate (R13097, EC 5.1.1.25). Catalysed by L-Ala-D/L-Glu epimerase / N-acetyl-D-glutamate racemase: ycjG (EC958_1656).
L-Glutamate <=> D-Glutamate (R00260, EC 5.1.1.3). Catalysed by glutamate racemase: murI (EC958_4455).
L-Serine <=> D-Serine (R00589, EC 5.1.1.10). Catalysed by amino-acid racemase: ygeA.
D-Serine <=> Pyruvate. D-Serine <=> Pyruvate + Ammonia (R00221, EC 4.3.1.18). Catalysed by D-serine dehydratase: EC958_2695.
L-Ornithine <=> D-Ornithine (R00672, EC 5.1.1.10). Catalysed by amino-acid racemase: ygeA.
D-Phenylalanine => Phenylpyruvate. D-Phenylalanine + H2O + Quinone <=> Phenylpyruvate + Ammonia + Hydroquinone (R01374, EC 1.4.5.1). Catalysed by D-amino-acid dehydrogenase: dadA (EC958_1428).
L-Cysteine <=> D-Cysteine (R00903, EC 5.1.1.10). Catalysed by amino-acid racemase: ygeA.
D-Cysteine => Pyruvate. D-Cysteine + H2O <=> Hydrogen sulfide + Ammonia + Pyruvate (R01874, EC 4.4.1.15). Catalysed by D-cysteine desulfhydrase: EC958_2187.
LL-2,6-Diaminoheptanedioate <=> meso-2,6-Diaminoheptanedioate (R02735, EC 5.1.1.7). Catalysed by diaminopimelate epimerase: dapF (EC958_4271).
meso-2,6-Diaminoheptanedioate => L-Lysine. meso-2,6-Diaminoheptanedioate <=> L-Lysine + CO2 (R00451, EC 4.1.1.20). Catalysed by diaminopimelate decarboxylase: lysA (EC958_3138).
L-Lysine <=> D-Lysine (R00460, EC 5.1.1.10). Catalysed by amino-acid racemase: ygeA.

## Compounds on the reference map, across all species
Pyruvate; L-Glutamate; 2-Oxoglutarate; Oxaloacetate; Glycine; L-Alanine; L-Lysine; L-Aspartate; L-Arginine; L-Glutamine; L-Serine; L-Methionine; L-Ornithine; L-Phenylalanine; Acetaldehyde; L-Cysteine; D-Alanine; Putrescine; L-Histidine; L-Proline; Phenylpyruvate; L-Threonine; D-Glutamate; D-Aspartate; 5-Aminopentanoate; 2,5-Dioxopentanoate; D-Ornithine; N-Acetyl-L-glutamate; LL-2,6-Diaminoheptanedioate; meso-2,6-Diaminoheptanedioate; UDP-N-acetylmuramoyl-L-alanyl-D-glutamate; D-Lysine; D-Serine; D-Proline; D-Arginine; D-Cysteine; D-Glutamine; D-Threonine; D-Methionine; D-Alanyl-D-alanine; 5-Amino-2-oxopentanoic acid; Hydroxyproline; 4-Methylthio-2-oxobutanoic acid; Bacitracin; Cadaverine; D-Lombricine; 5-Oxo-D-proline; D-Phenylalanine; N-Phospho-D-lombricine; 6-Amino-2-oxohexanoate; 2-Amino-4-oxopentanoic acid; cis-4-Hydroxy-D-proline; 1-Pyrroline-2-carboxylate; 5-Guanidino-2-oxopentanoate; 5-D-Glutamyl-D-glutamyl-peptide; (2R,4S)-2,4-Diaminopentanoate; O-D-Alanyl-poly(ribitol phosphate); 1-Pyrroline-4-hydroxy-2-carboxylate; D-Alanyl-alanyl-poly(glycerolphosphate); (2R,5S)-2,5-Diaminohexanoate; N-Acetyl-D-phenylalanine; 2-Amino-5-oxohexanoate; Linatine; 2-Oxo-4-hydroxy-5-aminovalerate; Pyrrole-2-carboxylate; D-Histidine; Staphylopine; (2S)-2-Amino-4-{[(1R)-1-carboxy-2-(1H-imidazol-4-yl)ethyl]amino}butanoate; N-Acetyl-D-glutamate

## Related pathways
Glycolysis / Gluconeogenesis; Citrate cycle (TCA cycle); Alanine, aspartate and glutamate metabolism; Glycine, serine and threonine metabolism; Cysteine and methionine metabolism; Lysine biosynthesis; Lysine degradation; Arginine and proline metabolism; Histidine metabolism; Phenylalanine metabolism; Peptidoglycan biosynthesis; Pyruvate metabolism
